Fluorobenzoate degradation in Bacillus cereus VD146
Subsystem of AGORA2 Bacillus cereus VD146, a genome-scale metabolic model of Bacillus cereus VD146, version 2.01. It holds 3 reactions and 1 gene.

1. 3-fluorocyclohexadiene-cis,cis-1,2-diol-1-carboxylate:NAD+oxidoreductase (decarboxylating) (3FCHDCOR)
   3-Fluorocyclohexadiene-cis,cis-1,2-diol-1-carboxylate + NAD+ -> 3-Fluorocatechol + CO2 + NADH  (cytosol)
   Genes: WP_002127287.1

2. 4-fluorocyclohexadiene-cis,cis-1,2-diol-1-carboxylate:NAD+oxidoreductase (decarboxylating) (4FCHDCOR)
   4-Fluorocyclohexadiene-cis,cis-1,2-diol-1-carboxylate + NAD+ <-> 4-Fluorocatechol + CO2 + NADH  (cytosol)
   Genes: WP_002127287.1

3. 5-Fluorocyclohexadiene-cis,cis-1,2-diol-1-carboxylate:NAD+oxidoreductase (decarboxylating) (5FCHDCOR)
   5-Fluorocyclohexadiene-cis,cis-1,2-diol-1-carboxylate + NAD+ <-> 4-Fluorocatechol + CO2 + NADH  (cytosol)
   Genes: WP_002127287.1